A KEGG organism pathway
Organism: Campylobacter jejuni subsp. jejuni R14 (Prokaryotes > Bacteria > Campylobacterota > Campylobacter)
Projected from a reference pathway through KEGG orthologs, so not all of it need apply to this organism.

Reaction sequence 1
(1) GTP => Formamidopyrimidine nucleoside triphosphate. GTP + H2O <=> Formamidopyrimidine nucleoside triphosphate (R00428, EC 3.5.4.16). Catalysed by GTP cyclohydrolase IA: folE (H730_01285); GTP cyclohydrolase I: H730_04435.
(2) Formamidopyrimidine nucleoside triphosphate => 2,5-Diaminopyrimidine nucleoside triphosphate. Formamidopyrimidine nucleoside triphosphate + H2O <=> 2,5-Diaminopyrimidine nucleoside triphosphate + Formate (R05046, EC 3.5.4.16). Catalysed by GTP cyclohydrolase IA: folE; GTP cyclohydrolase I: H730_04435.
(3) 2,5-Diaminopyrimidine nucleoside triphosphate <=> 2,5-Diamino-6-(5'-triphosphoryl-3',4'-trihydroxy-2'-oxopentyl)-amino-4-oxopyrimidine (R05048, EC 3.5.4.16). Catalysed by GTP cyclohydrolase IA: folE; GTP cyclohydrolase I: H730_04435.
(4) 2,5-Diamino-6-(5'-triphosphoryl-3',4'-trihydroxy-2'-oxopentyl)-amino-4-oxopyrimidine => 7,8-Dihydroneopterin 3'-triphosphate. 7,8-Dihydroneopterin 3'-triphosphate + H2O <=> 2,5-Diamino-6-(5'-triphosphoryl-3',4'-trihydroxy-2'-oxopentyl)-amino-4-oxopyrimidine (R04639, EC 3.5.4.16). Catalysed by GTP cyclohydrolase IA: folE; GTP cyclohydrolase I: H730_04435.
(5) 7,8-Dihydroneopterin 3'-triphosphate => 6-Carboxy-5,6,7,8-tetrahydropterin. 7,8-Dihydroneopterin 3'-triphosphate + H2O <=> 6-Carboxy-5,6,7,8-tetrahydropterin + Acetaldehyde + Triphosphate (R09959, EC 4.1.2.50). Catalysed by 6-pyruvoyltetrahydropterin/6-carboxytetrahydropterin synthase: H730_00845.
(6) 6-Carboxy-5,6,7,8-tetrahydropterin => 7-Carboxy-7-carbaguanine. 6-Carboxy-5,6,7,8-tetrahydropterin <=> 7-Carboxy-7-carbaguanine + Ammonia (R10002, EC 4.3.99.3). Catalysed by 7-carboxy-7-deazaguanine synthase: H730_00850.
(7) 7-Carboxy-7-carbaguanine => 7-Cyano-7-carbaguanine. 2 ATP + Ammonia + 7-Carboxy-7-carbaguanine <=> 2 AMP + 2 Diphosphate + 7-Cyano-7-carbaguanine (R09978, EC 6.3.4.20). Catalysed by 7-cyano-7-deazaguanine synthase: H730_00080.
(8) 7-Cyano-7-carbaguanine => 7-Aminomethyl-7-carbaguanine. 7-Aminomethyl-7-carbaguanine + 2 NADP+ <=> 7-Cyano-7-carbaguanine + 2 NADPH + 2 H+ (R07605, EC 1.7.1.13). Catalysed by 7-cyano-7-deazaguanine reductase: H730_09960.

Reaction sequence 2
(1) GTP => (8S)-3',8-Cyclo-7,8-dihydroguanosine 5'-triphosphate. GTP + S-Adenosyl-L-methionine + Reduced acceptor <=> (8S)-3',8-Cyclo-7,8-dihydroguanosine 5'-triphosphate + 5'-Deoxyadenosine + L-Methionine + Acceptor (R09394, EC 4.1.99.22). Catalysed by GTP 3',8-cyclase: moaA (H730_00855).
(2) (8S)-3',8-Cyclo-7,8-dihydroguanosine 5'-triphosphate => Precursor Z. (8S)-3',8-Cyclo-7,8-dihydroguanosine 5'-triphosphate + H2O <=> Precursor Z + Diphosphate (R11372, EC 4.6.1.17). Catalysed by cyclic pyranopterin monophosphate synthase: moaC (H730_01560).
(3) Precursor Z => Molybdopterin. Precursor Z + 2 Thiocarboxy-[sulfur-carrier protein] <=> Molybdopterin + 2 Sulfur-carrier protein (R09395, EC 2.8.1.12). Catalysed by molybdopterin synthase catalytic subunit: H730_08880.
(4) Molybdopterin => Adenylated molybdopterin. ATP + Molybdopterin <=> Diphosphate + Adenylated molybdopterin (R09726, EC 2.7.7.75). Catalysed by molybdopterin adenylyltransferase: mogA (H730_04535).
(5) Adenylated molybdopterin => Molybdoenzyme molybdenum cofactor. Adenylated molybdopterin + Molybdate <=> Molybdoenzyme molybdenum cofactor + AMP + H2O (R09735, EC 2.10.1.1). Catalysed by molybdopterin molybdotransferase: H730_05165, H730_08885.

Reaction sequence 3 (genes listed for only part of it)
(1) GTP => Formamidopyrimidine nucleoside triphosphate. Reaction R00428 (folE, H730_04435), as in step 1 of reaction sequence 1.
(2) Formamidopyrimidine nucleoside triphosphate => 2,5-Diaminopyrimidine nucleoside triphosphate. Reaction R05046 (folE, H730_04435), as in step 2 of reaction sequence 1.
(3) 2,5-Diaminopyrimidine nucleoside triphosphate => 2,5-Diamino-6-(5'-triphosphoryl-3',4'-trihydroxy-2'-oxopentyl)-amino-4-oxopyrimidine. Reaction R05048 (folE, H730_04435), as in step 3 of reaction sequence 1.
(4) 2,5-Diamino-6-(5'-triphosphoryl-3',4'-trihydroxy-2'-oxopentyl)-amino-4-oxopyrimidine => 7,8-Dihydroneopterin 3'-triphosphate. Reaction R04639 (folE, H730_04435), as in step 4 of reaction sequence 1.
(5) 7,8-Dihydroneopterin 3'-triphosphate => Dihydroneopterin phosphate. Reaction R04638. No gene is listed for this step.
(6) Dihydroneopterin phosphate => 7,8-Dihydroneopterin. Reaction R04621. No gene is listed for this step.
(7) 7,8-Dihydroneopterin => 6-(Hydroxymethyl)-7,8-dihydropterin. 7,8-Dihydroneopterin <=> Glycolaldehyde + 6-(Hydroxymethyl)-7,8-dihydropterin (R03504, EC 4.1.2.25). Catalysed by 7,8-dihydroneopterin aldolase/epimerase/oxygenase: H730_02340.
(8) 6-(Hydroxymethyl)-7,8-dihydropterin => 6-Hydroxymethyl-7,8-dihydropterin diphosphate. ATP + 6-(Hydroxymethyl)-7,8-dihydropterin <=> AMP + 6-Hydroxymethyl-7,8-dihydropterin diphosphate (R03503, EC 2.7.6.3). Catalysed by 2-amino-4-hydroxy-6-hydroxymethyldihydropteridine diphosphokinase: H730_00345.
(9) From the product of step 7: 6-(Hydroxymethyl)-7,8-dihydropterin => Dihydropteroate. 6-(Hydroxymethyl)-7,8-dihydropterin + 4-Aminobenzoate <=> Dihydropteroate + H2O (R03066, EC 2.5.1.15). Catalysed by dihydropteroate synthase: H730_03800.
(10) From the product of step 8: 6-Hydroxymethyl-7,8-dihydropterin diphosphate => Dihydropteroate. 6-Hydroxymethyl-7,8-dihydropterin diphosphate + 4-Aminobenzoate <=> Diphosphate + Dihydropteroate (R03067, EC 2.5.1.15). Catalysed by dihydropteroate synthase: H730_03800.
(11) Dihydropteroate => Dihydrofolate. ATP + Dihydropteroate + L-Glutamate <=> ADP + Orthophosphate + Dihydrofolate (R02237, EC 6.3.2.12, 6.3.2.17). Catalysed by dihydrofolate synthase / folylpolyglutamate synthase: H730_06415.
(12) Dihydrofolate <=> Tetrahydrofolate. Reaction R00936 or R00939. No gene is listed for this step.

Further reactions
  GTP => 2,5-Diamino-6-(5-phospho-D-ribosylamino)pyrimidin-4(3H)-one. GTP + 4 H2O <=> Formate + 2,5-Diamino-6-(5-phospho-D-ribosylamino)pyrimidin-4(3H)-one + 2 Orthophosphate (R00425, EC 3.5.4.25). Catalysed by GTP cyclohydrolase II: ribA (H730_05860); 3,4-dihydroxy 2-butanone 4-phosphate synthase / GTP cyclohydrolase II: H730_03735.
  7,8-Dihydroneopterin 3'-triphosphate => 6-Pyruvoyltetrahydropterin. 7,8-Dihydroneopterin 3'-triphosphate <=> 6-Pyruvoyltetrahydropterin + Triphosphate (R04286, EC 4.2.3.12). Catalysed by 6-pyruvoyltetrahydropterin/6-carboxytetrahydropterin synthase: H730_00845.
  7,8-Dihydroneopterin => 7,8-Dihydroxanthopterin. 7,8-Dihydroneopterin + Oxygen <=> 7,8-Dihydroxanthopterin + Formate + Glycolaldehyde (R11037, EC 1.13.11.81). Catalysed by 7,8-dihydroneopterin aldolase/epimerase/oxygenase: H730_02340.
  7,8-Dihydroneopterin <=> 7,8-Dihydromonapterin (R11073, EC 5.1.99.8). Catalysed by 7,8-dihydroneopterin aldolase/epimerase/oxygenase: H730_02340.
  Tetrahydrofolate <=> THF-L-glutamate. ATP + Tetrahydrofolate + L-Glutamate <=> ADP + Orthophosphate + THF-L-glutamate (R00942, EC 6.3.2.17). Catalysed by dihydrofolate synthase / folylpolyglutamate synthase: H730_06415.
  Molybdoenzyme molybdenum cofactor => Guanylyl molybdenum cofactor. Molybdoenzyme molybdenum cofactor + GTP <=> Guanylyl molybdenum cofactor + Diphosphate (R11581, EC 2.7.7.77). Catalysed by molybdenum cofactor guanylyltransferase: H730_07700.
  Chorismate => 4-Amino-4-deoxychorismate. Chorismate + L-Glutamine <=> 4-Amino-4-deoxychorismate + L-Glutamate (R01716, EC 2.6.1.85). Catalysed by para-aminobenzoate synthetase component II: H730_05180; para-aminobenzoate synthetase / 4-amino-4-deoxychorismate lyase: H730_05185.
  4-Amino-4-deoxychorismate => 4-Aminobenzoate. 4-Amino-4-deoxychorismate <=> 4-Aminobenzoate + Pyruvate (R05553, EC 4.1.3.38). Catalysed by para-aminobenzoate synthetase / 4-amino-4-deoxychorismate lyase: H730_05185.
  THF-polyglutamate <=> THF-polyglutamate. ATP + THF-polyglutamate(n) + L-Glutamate <=> ADP + Orthophosphate + THF-polyglutamate(n+1) (R04241, EC 6.3.2.17). Catalysed by dihydrofolate synthase / folylpolyglutamate synthase: H730_06415.

This pathway is Folate biosynthesis - Campylobacter jejuni subsp. jejuni R14.
KEGG pathway cjer00790
Class: Metabolism > Metabolism of cofactors and vitamins

Modules complete in this genome
  Molybdenum cofactor biosynthesis, GTP => molybdenum cofactor (M00880)
  PreQ1 biosynthesis, GTP => 7-Aminomethyl-7-deazaguanine (M00988)
